One subsystem of eciCG875_repaired (xueliang20/MPECMM), a genome-scale metabolic model of Corynebacterium glutamicum ATCC 13032: 3 reactions.
The model file names no subsystems; reactions are grouped by the subsystem or pathway that their identifiers have in BiGG, VMH, KEGG or MetaCyc, so a group may be only a fragment of its pathway.

- 7.4e-05 prot_Q8NT35 + 2-Oxoglutarate + beta-Alanine ⇌ L-Glutamate + Malonate semialdehyde in the cytosol. 3-Aminopropanoate 2-oxoglutarate aminotransferase, no gene assigned.
- 1.7e-05 prot_Q8NMX2 + 2-Oxoglutarate + beta-Alanine ⇌ L-Glutamate + Malonate semialdehyde in the cytosol. 3-Aminopropanoate 2-oxoglutarate aminotransferase, no gene assigned.
- 3.4e-05 prot_Q8NRC3 + 2-Oxoglutarate + Glyoxylate + 3 H+ ⇌ CO2 + hoa in the cytosol. HOAS_No1, no gene assigned.

Subsystem: Alanine, aspartate and glutamate metabolism